One subsystem of 1496.6001.PATRIC.KEGGprot.bhi (csbl/cdifficile_diet_interactions), a genome-scale metabolic model of an organism or community that the file does not name: 10 reactions and 13 genes.
The model file names no subsystems; reactions are grouped by the subsystem or pathway that their identifiers have in BiGG, VMH, KEGG or MetaCyc, so a group may be only a fragment of its pathway.
Identifiers like bha:BH0497 are KEGG genes, often of other species, which seem to stand in for this genome's matching genes.

1. 5-amino-6-(5-phosphoribitylamino)uracil phosphatase, EC 3.1.3.-, 3.1.3.104
   5-Amino-6--5-phosphoribitylaminouracil + H2O => 4--1-D-Ribitylamino-5-aminouracil + Phosphate  (cytosol)
   Genes: bha:BH0497 or erm:EYR00_04730 or bso:BSNT_06749 or ebm:SG0102_09960 or fpd:CTM68_09610

2. 5-amino-6-(D-ribitylamino)uracil butanedionetransferase, EC 2.5.1.78
   4--1-D-Ribitylamino-5-aminouracil + 3-4-dihydroxy-2-butanone4-phosphate => 2 H2O + Phosphate + H+ + 6-7-Dimethyl-8--1-D-ribityllumazine  (cytosol)
   Genes: cdf:CD630_16970

3. 6,7-Dimethyl-8-(1-D-ribityl)lumazine:6,7-dimethyl-8-(1-D-ribityl), EC 2.5.1.9
   2 6-7-Dimethyl-8--1-D-ribityllumazine + H+ => Riboflavin + 4--1-D-Ribitylamino-5-aminouracil  (cytosol)
   Genes: cdf:CD630_16990

4. ATP:riboflavin 5'-phosphotransferase, EC 2.7.1.26
   ATP + Riboflavin <=> ADP + FMN  (cytosol)
   Genes: fsa:C5Q98_01020 or sbr:SY1_23010 or cdf:CD630_13150

5. Fmn Hydrolase, EC 3.1.3.-, 3.1.3.102, 3.1.3.2
   H2O + FMN => Phosphate + H+ + Riboflavin  (cytosol)
   Genes: erm:EYR00_04730 or ebm:SG0102_09960

6. ATP:FMN adenylyltransferase, EC 2.7.7.2
   ATP + FMN => PPi + FAD  (cytosol)
   Genes: fsa:C5Q98_01020 or sbr:SY1_23010 or cdf:CD630_13150

7. 3,4-Dihydroxy-2-butanone 4-phosphate synthase, EC 4.1.99.12
   D-Ribulose5-phosphate => 3-4-dihydroxy-2-butanone4-phosphate + Formate + H+  (cytosol)
   Genes: cdf:CD630_16980

8. GTP 7,8-8,9-dihydrolase (diphosphate-forming), EC 3.5.4.25
   3 H2O + GTP => 2,5-Diamino-6-(5'-phosphoribosylamino)-4-pyrimidineone + PPi + Formate + 3 H+  (cytosol)
   Genes: cdf:CD630_16980 or arn:CGK93_10245

9. 2,5-Diamino-6-hydroxy-4-(5-phosphoribosylamino)-pyrimidine 2-aminohydrolase, EC 3.5.4.26
   H2O + H+ + 2,5-Diamino-6-(5'-phosphoribosylamino)-4-pyrimidineone => 5-Amino-6--5-phosphoribosylaminouracil + NH3  (cytosol)
   Genes: cdf:CD630_17000

10. 5-Amino-6-(5-Phosphoribitylamino)Uracil:Nadp+ 1'-Oxidoreductase, EC 1.1.1.193
   NADP + 5-Amino-6--5-phosphoribitylaminouracil <=> NADPH + H+ + 5-Amino-6--5-phosphoribosylaminouracil  (cytosol)
   Genes: cdf:CD630_17000

Genes: bha:BH0497, erm:EYR00_04730, bso:BSNT_06749, ebm:SG0102_09960, fpd:CTM68_09610, cdf:CD630_16980, arn:CGK93_10245, cdf:CD630_16990, fsa:C5Q98_01020, sbr:SY1_23010, cdf:CD630_13150, cdf:CD630_16970, cdf:CD630_17000

Subsystem: Riboflavin metabolism